Boundary conditions - nonessential amino acids in Homo sapiens
Subsystem of S1SBMLmodel (Benjamin-Reyes-S/MitoCore-curation-workflow), a genome-scale metabolic model of Homo sapiens. It holds 11 reactions and 14 genes.

reaction | equation | compartment | EC | gene rule | PMID
ARGtiDF: ARGtiDF L-arginine transport via diffusion (extracellular to cytosol) | L-Arginine [external] ⇌ L-Arginine [cytosol] | several | - | - | -
ASPte: ASPte L-aspartate transport | L-Aspartate [cytosol] ⇌ L-Aspartate [external] | several | - | - | -
CYStec: CYStec L-cysteine transport via diffusion (extracellular to cytosol) | L-Cysteine [external] ⇌ L-Cysteine [cytosol] | several | 2.6.1.1 | GOT2 | -
GLUt_MitoCore: GLUt MitoCore L-glutamate transport | L-Glutamate [cytosol] → L-Glutamate [external] | several | - | - | -
r2525: r2525 L glutamine transport | L-Glutamine [cytosol] → L-Glutamine [external] | several | - | - | -
GLYt2r: GLYt2r glycine reversible transport via proton symport | H [external] + Glycine [external] ⇌ H [cytosol] + Glycine [cytosol] | several | - | (SLC7A8 and SLC3A2) or SLC7A2 or SLC7A5 or SLC36A1 or SLC7A10 or SLC7A1 or SLC43A1 or SLC7A7 or SLC6A18 or SLC7A3 or SLC43A2 | -
PROt2r: PROt2r L-proline reversible transport via proton symport | H [external] + L-Proline [external] ⇌ H [cytosol] + L-Proline [cytosol] | several | - | SLC7A2 or SLC7A8 or SLC7A5 or SLC36A1 or SLC7A1 or SLC43A1 or SLC7A7 or SLC7A3 or SLC43A2 | -
r2526: r2526 L-serine transport | L-Serine [external] ⇌ L-Serine [cytosol] | several | - | (SLC7A8 and SLC3A2) or SLC7A2 or SLC7A5 or SLC36A1 or SLC7A10 or SLC7A1 or SLC43A1 or SLC7A7 or SLC7A3 or SLC43A2 | -
TYRt: TYRt L-tyrosine transport | L-Tyrosine [external] ⇌ L-Tyrosine [cytosol] | several | - | (SLC7A8 and SLC3A2) or SLC7A2 or SLC7A5 or SLC16A10 or SLC36A1 or SLC7A1 or SLC43A1 or SLC7A7 or SLC7A3 or SLC43A2 | -
r2532: r2532 L-asparagine transport | L-Asparagine [external] ⇌ L-Asparagine [cytosol] | several | - | (SLC7A8 and SLC3A2) or SLC7A2 or SLC7A5 or SLC36A1 or SLC7A1 or SLC43A1 or SLC7A7 or SLC7A3 or SLC43A2 | -
ALAt2r: ALAt2r L-alanine reversible transport via proton symport | H [external] + L-Alanine [external] ⇌ H [cytosol] + L-Alanine [cytosol] | several | - | (SLC7A8 and SLC3A2) or SLC7A2 or SLC7A5 or SLC36A1 or SLC7A10 or SLC7A1 or SLC43A1 or SLC7A7 or SLC7A3 or SLC43A2 | -